One subsystem of The Consensus Genome-Scale Metabolic Model of Yeast (hongzhonglu/digital_cell_course), a genome-scale metabolic model of Saccharomyces cerevisiae S288C: 188 reactions (part 2 of 2).

96. triglyceride (1-16:0, 2-18:1, 3-18:1) [endoplasmic reticulum membrane] SLIME rxn
   triglyceride (1-16:0, 2-18:1, 3-18:1) [endoplasmic reticulum membrane] => 0.859411 triglyceride backbone [endoplasmic reticulum membrane] + 0.256429 C16:0 chain [cytoplasm] + 0.564934 C18:1 chain [cytoplasm]
   Note: pseudo-reaction part of the SLIMEr formalism (PR #112); units in mg/gDWh

97. triglyceride (1-16:1, 2-16:1, 3-18:1) [endoplasmic reticulum membrane] SLIME rxn
   triglyceride (1-16:1, 2-16:1, 3-18:1) [endoplasmic reticulum membrane] => 0.829342 triglyceride backbone [endoplasmic reticulum membrane] + 0.508826 C16:1 chain [cytoplasm] + 0.282467 C18:1 chain [cytoplasm]
   Note: pseudo-reaction part of the SLIMEr formalism (PR #112); units in mg/gDWh

98. triglyceride (1-16:1, 2-18:1, 3-18:1) [endoplasmic reticulum membrane] SLIME rxn
   triglyceride (1-16:1, 2-18:1, 3-18:1) [endoplasmic reticulum membrane] => 0.857395 triglyceride backbone [endoplasmic reticulum membrane] + 0.254413 C16:1 chain [cytoplasm] + 0.564934 C18:1 chain [cytoplasm]
   Note: pseudo-reaction part of the SLIMEr formalism (PR #112); units in mg/gDWh

99. triglyceride (1-18:0, 2-16:1, 3-18:1) [endoplasmic reticulum membrane] SLIME rxn
   triglyceride (1-18:0, 2-16:1, 3-18:1) [endoplasmic reticulum membrane] => 0.859411 triglyceride backbone [endoplasmic reticulum membrane] + 0.254413 C16:1 chain [cytoplasm] + 0.284483 C18:0 chain [cytoplasm] + 0.282467 C18:1 chain [cytoplasm]
   Note: pseudo-reaction part of the SLIMEr formalism (PR #112); units in mg/gDWh

100. triglyceride (1-18:0, 2-18:1, 3-18:1) [endoplasmic reticulum membrane] SLIME rxn
   triglyceride (1-18:0, 2-18:1, 3-18:1) [endoplasmic reticulum membrane] => 0.887465 triglyceride backbone [endoplasmic reticulum membrane] + 0.284483 C18:0 chain [cytoplasm] + 0.564934 C18:1 chain [cytoplasm]
   Note: pseudo-reaction part of the SLIMEr formalism (PR #112); units in mg/gDWh

101. triglyceride (1-18:1, 2-16:1, 3-18:1) [endoplasmic reticulum membrane] SLIME rxn
   triglyceride (1-18:1, 2-16:1, 3-18:1) [endoplasmic reticulum membrane] => 0.857395 triglyceride backbone [endoplasmic reticulum membrane] + 0.254413 C16:1 chain [cytoplasm] + 0.564934 C18:1 chain [cytoplasm]
   Note: pseudo-reaction part of the SLIMEr formalism (PR #112); units in mg/gDWh

102. triglyceride (1-18:1, 2-18:1, 3-18:1) [endoplasmic reticulum membrane] SLIME rxn
   triglyceride (1-18:1, 2-18:1, 3-18:1) [endoplasmic reticulum membrane] => 0.885449 triglyceride backbone [endoplasmic reticulum membrane] + 0.8474 C18:1 chain [cytoplasm]
   Note: pseudo-reaction part of the SLIMEr formalism (PR #112); units in mg/gDWh

103. ceramide-1 (C24) [Golgi] SLIME rxn
   ceramide-1 (C24) [Golgi] => 0.652142 ceramide backbone [Golgi] + 0.284483 C18:0 chain [cytoplasm] + 0.368644 C24:0 chain [cytoplasm]
   Note: pseudo-reaction part of the SLIMEr formalism (PR #112); units in mg/gDWh

104. ceramide-1 (C26) [Golgi] SLIME rxn
   ceramide-1 (C26) [Golgi] => 0.680196 ceramide backbone [Golgi] + 0.284483 C18:0 chain [cytoplasm] + 0.396698 C26:0 chain [cytoplasm]
   Note: pseudo-reaction part of the SLIMEr formalism (PR #112); units in mg/gDWh

105. ceramide-2 (C24) [Golgi] SLIME rxn
   ceramide-2 (C24) [Golgi] => 0.668141 ceramide backbone [Golgi] + 0.284483 C18:0 chain [cytoplasm] + 0.368644 C24:0 chain [cytoplasm]
   Note: pseudo-reaction part of the SLIMEr formalism (PR #112); units in mg/gDWh

106. ceramide-2 (C26) [Golgi] SLIME rxn
   ceramide-2 (C26) [Golgi] => 0.696195 ceramide backbone [Golgi] + 0.284483 C18:0 chain [cytoplasm] + 0.396698 C26:0 chain [cytoplasm]
   Note: pseudo-reaction part of the SLIMEr formalism (PR #112); units in mg/gDWh

107. ceramide-2' (C24) [Golgi] SLIME rxn
   ceramide-2' (C24) [Golgi] => 0.668141 ceramide backbone [Golgi] + 0.284483 C18:0 chain [cytoplasm] + 0.368644 C24:0 chain [cytoplasm]
   Note: pseudo-reaction part of the SLIMEr formalism (PR #112); units in mg/gDWh

108. ceramide-2' (C26) [Golgi] SLIME rxn
   ceramide-2' (C26) [Golgi] => 0.696195 ceramide backbone [Golgi] + 0.284483 C18:0 chain [cytoplasm] + 0.396698 C26:0 chain [cytoplasm]
   Note: pseudo-reaction part of the SLIMEr formalism (PR #112); units in mg/gDWh

109. ceramide-3 (C24) [Golgi] SLIME rxn
   ceramide-3 (C24) [Golgi] => 0.684141 ceramide backbone [Golgi] + 0.284483 C18:0 chain [cytoplasm] + 0.368644 C24:0 chain [cytoplasm]
   Note: pseudo-reaction part of the SLIMEr formalism (PR #112); units in mg/gDWh

110. ceramide-3 (C26) [Golgi] SLIME rxn
   ceramide-3 (C26) [Golgi] => 0.712194 ceramide backbone [Golgi] + 0.284483 C18:0 chain [cytoplasm] + 0.396698 C26:0 chain [cytoplasm]
   Note: pseudo-reaction part of the SLIMEr formalism (PR #112); units in mg/gDWh

111. ceramide-4 (C24) [Golgi] SLIME rxn
   ceramide-4 (C24) [Golgi] => 0.70014 ceramide backbone [Golgi] + 0.284483 C18:0 chain [cytoplasm] + 0.368644 C24:0 chain [cytoplasm]
   Note: pseudo-reaction part of the SLIMEr formalism (PR #112); units in mg/gDWh

112. ceramide-4 (C26) [Golgi] SLIME rxn
   ceramide-4 (C26) [Golgi] => 0.728194 ceramide backbone [Golgi] + 0.284483 C18:0 chain [cytoplasm] + 0.396698 C26:0 chain [cytoplasm]
   Note: pseudo-reaction part of the SLIMEr formalism (PR #112); units in mg/gDWh

113. phytosphingosine [endoplasmic reticulum] SLIME rxn
   phytosphingosine [endoplasmic reticulum] => 0.317513 long-chain base backbone [endoplasmic reticulum] + 0.284483 C18:0 chain [cytoplasm]
   Note: pseudo-reaction part of the SLIMEr formalism (PR #112); units in mg/gDWh

114. phytosphingosine 1-phosphate [endoplasmic reticulum] SLIME rxn
   phytosphingosine 1-phosphate [endoplasmic reticulum] => 0.397493 long-chain base phosphate backbone [endoplasmic reticulum] + 0.284483 C18:0 chain [cytoplasm]
   Note: pseudo-reaction part of the SLIMEr formalism (PR #112); units in mg/gDWh

115. sphinganine [endoplasmic reticulum] SLIME rxn
   sphinganine [endoplasmic reticulum] => 0.302521 long-chain base backbone [endoplasmic reticulum] + 0.284483 C18:0 chain [cytoplasm]
   Note: pseudo-reaction part of the SLIMEr formalism (PR #112); units in mg/gDWh

116. sphinganine 1-phosphate [endoplasmic reticulum] SLIME rxn
   sphinganine 1-phosphate [endoplasmic reticulum] => 0.380485 long-chain base phosphate backbone [endoplasmic reticulum] + 0.284483 C18:0 chain [cytoplasm]
   Note: pseudo-reaction part of the SLIMEr formalism (PR #112); units in mg/gDWh

117. phosphatidate (1-16:0, 2-16:1) [endoplasmic reticulum membrane] SLIME rxn
   phosphatidate (1-16:0, 2-16:1) [endoplasmic reticulum membrane] => 0.64487 phosphatidate backbone [endoplasmic reticulum membrane] + 0.256429 C16:0 chain [cytoplasm] + 0.254413 C16:1 chain [cytoplasm]
   Note: pseudo-reaction part of the SLIMEr formalism (PR #112); units in mg/gDWh

118. phosphatidate (1-16:0, 2-18:1) [endoplasmic reticulum membrane] SLIME rxn
   phosphatidate (1-16:0, 2-18:1) [endoplasmic reticulum membrane] => 0.67494 phosphatidate backbone [endoplasmic reticulum membrane] + 0.256429 C16:0 chain [cytoplasm] + 0.282467 C18:1 chain [cytoplasm]
   Note: pseudo-reaction part of the SLIMEr formalism (PR #112); units in mg/gDWh

119. phosphatidate (1-16:1, 2-16:1) [endoplasmic reticulum membrane] SLIME rxn
   phosphatidate (1-16:1, 2-16:1) [endoplasmic reticulum membrane] => 0.64487 phosphatidate backbone [endoplasmic reticulum membrane] + 0.508826 C16:1 chain [cytoplasm]
   Note: pseudo-reaction part of the SLIMEr formalism (PR #112); units in mg/gDWh

120. phosphatidate (1-16:1, 2-18:1) [endoplasmic reticulum membrane] SLIME rxn
   phosphatidate (1-16:1, 2-18:1) [endoplasmic reticulum membrane] => 0.672924 phosphatidate backbone [endoplasmic reticulum membrane] + 0.254413 C16:1 chain [cytoplasm] + 0.282467 C18:1 chain [cytoplasm]
   Note: pseudo-reaction part of the SLIMEr formalism (PR #112); units in mg/gDWh

121. phosphatidate (1-18:0, 2-16:1) [endoplasmic reticulum membrane] SLIME rxn
   phosphatidate (1-18:0, 2-16:1) [endoplasmic reticulum membrane] => 0.67494 phosphatidate backbone [endoplasmic reticulum membrane] + 0.254413 C16:1 chain [cytoplasm] + 0.284483 C18:0 chain [cytoplasm]
   Note: pseudo-reaction part of the SLIMEr formalism (PR #112); units in mg/gDWh

122. phosphatidate (1-18:0, 2-18:1) [endoplasmic reticulum membrane] SLIME rxn
   phosphatidate (1-18:0, 2-18:1) [endoplasmic reticulum membrane] => 0.702993 phosphatidate backbone [endoplasmic reticulum membrane] + 0.284483 C18:0 chain [cytoplasm] + 0.282467 C18:1 chain [cytoplasm]
   Note: pseudo-reaction part of the SLIMEr formalism (PR #112); units in mg/gDWh

123. phosphatidate (1-18:1, 2-16:1) [endoplasmic reticulum membrane] SLIME rxn
   phosphatidate (1-18:1, 2-16:1) [endoplasmic reticulum membrane] => 0.672924 phosphatidate backbone [endoplasmic reticulum membrane] + 0.254413 C16:1 chain [cytoplasm] + 0.282467 C18:1 chain [cytoplasm]
   Note: pseudo-reaction part of the SLIMEr formalism (PR #112); units in mg/gDWh

124. phosphatidate (1-18:1, 2-18:1) [endoplasmic reticulum membrane] SLIME rxn
   phosphatidate (1-18:1, 2-18:1) [endoplasmic reticulum membrane] => 0.700978 phosphatidate backbone [endoplasmic reticulum membrane] + 0.564934 C18:1 chain [cytoplasm]
   Note: pseudo-reaction part of the SLIMEr formalism (PR #112); units in mg/gDWh

125. diglyceride (1-16:0, 2-16:1) [endoplasmic reticulum membrane] SLIME rxn
   diglyceride (1-16:0, 2-16:1) [endoplasmic reticulum membrane] => 0.568922 diglyceride backbone [endoplasmic reticulum membrane] + 0.256429 C16:0 chain [cytoplasm] + 0.254413 C16:1 chain [cytoplasm]
   Note: pseudo-reaction part of the SLIMEr formalism (PR #112); units in mg/gDWh

126. diglyceride (1-16:0, 2-18:1) [endoplasmic reticulum membrane] SLIME rxn
   diglyceride (1-16:0, 2-18:1) [endoplasmic reticulum membrane] => 0.59496 diglyceride backbone [endoplasmic reticulum membrane] + 0.256429 C16:0 chain [cytoplasm] + 0.282467 C18:1 chain [cytoplasm]
   Note: pseudo-reaction part of the SLIMEr formalism (PR #112); units in mg/gDWh

127. diglyceride (1-16:1, 2-16:1) [endoplasmic reticulum membrane] SLIME rxn
   diglyceride (1-16:1, 2-16:1) [endoplasmic reticulum membrane] => 0.56489 diglyceride backbone [endoplasmic reticulum membrane] + 0.508826 C16:1 chain [cytoplasm]
   Note: pseudo-reaction part of the SLIMEr formalism (PR #112); units in mg/gDWh

128. diglyceride (1-16:1, 2-18:1) [endoplasmic reticulum membrane] SLIME rxn
   diglyceride (1-16:1, 2-18:1) [endoplasmic reticulum membrane] => 0.592944 diglyceride backbone [endoplasmic reticulum membrane] + 0.254413 C16:1 chain [cytoplasm] + 0.282467 C18:1 chain [cytoplasm]
   Note: pseudo-reaction part of the SLIMEr formalism (PR #112); units in mg/gDWh

129. diglyceride (1-18:0, 2-16:1) [endoplasmic reticulum membrane] SLIME rxn
   diglyceride (1-18:0, 2-16:1) [endoplasmic reticulum membrane] => 0.59496 diglyceride backbone [endoplasmic reticulum membrane] + 0.254413 C16:1 chain [cytoplasm] + 0.284483 C18:0 chain [cytoplasm]
   Note: pseudo-reaction part of the SLIMEr formalism (PR #112); units in mg/gDWh

130. diglyceride (1-18:0, 2-18:1) [endoplasmic reticulum membrane] SLIME rxn
   diglyceride (1-18:0, 2-18:1) [endoplasmic reticulum membrane] => 0.623014 diglyceride backbone [endoplasmic reticulum membrane] + 0.284483 C18:0 chain [cytoplasm] + 0.282467 C18:1 chain [cytoplasm]
   Note: pseudo-reaction part of the SLIMEr formalism (PR #112); units in mg/gDWh

131. diglyceride (1-18:1, 2-16:1) [endoplasmic reticulum membrane] SLIME rxn
   diglyceride (1-18:1, 2-16:1) [endoplasmic reticulum membrane] => 0.592944 diglyceride backbone [endoplasmic reticulum membrane] + 0.254413 C16:1 chain [cytoplasm] + 0.282467 C18:1 chain [cytoplasm]
   Note: pseudo-reaction part of the SLIMEr formalism (PR #112); units in mg/gDWh

132. diglyceride (1-18:1, 2-18:1) [endoplasmic reticulum membrane] SLIME rxn
   diglyceride (1-18:1, 2-18:1) [endoplasmic reticulum membrane] => 0.620998 diglyceride backbone [endoplasmic reticulum membrane] + 0.564934 C18:1 chain [cytoplasm]
   Note: pseudo-reaction part of the SLIMEr formalism (PR #112); units in mg/gDWh

133. sn-2-acyl-1-lysophosphatidylinositol (16:1) [endoplasmic reticulum membrane] SLIME rxn
   sn-2-acyl-1-lysophosphatidylinositol (16:1) [endoplasmic reticulum membrane] => 0.564567 sn-2-acyl-1-lysophosphatidylinositol backbone [endoplasmic reticulum membrane] + 0.254413 C16:1 chain [cytoplasm]
   Note: pseudo-reaction part of the SLIMEr formalism (PR #112); units in mg/gDWh

134. sn-2-acyl-1-lysophosphatidylinositol (18:1) [endoplasmic reticulum membrane] SLIME rxn
   sn-2-acyl-1-lysophosphatidylinositol (18:1) [endoplasmic reticulum membrane] => 0.592621 sn-2-acyl-1-lysophosphatidylinositol backbone [endoplasmic reticulum membrane] + 0.282467 C18:1 chain [cytoplasm]
   Note: pseudo-reaction part of the SLIMEr formalism (PR #112); units in mg/gDWh

135. phosphatidylglycerol (1-16:0, 2-16:1) [mitochondrial membrane] SLIME rxn
   phosphatidylglycerol (1-16:0, 2-16:1) [mitochondrial membrane] => 0.720965 phosphatidylglycerol backbone [mitochondrial membrane] + 0.256429 C16:0 chain [cytoplasm] + 0.254413 C16:1 chain [cytoplasm]
   Note: pseudo-reaction part of the SLIMEr formalism (PR #112); units in mg/gDWh

136. phosphatidylglycerol (1-16:1, 2-16:1) [mitochondrial membrane] SLIME rxn
   phosphatidylglycerol (1-16:1, 2-16:1) [mitochondrial membrane] => 0.71895 phosphatidylglycerol backbone [mitochondrial membrane] + 0.508826 C16:1 chain [cytoplasm]
   Note: pseudo-reaction part of the SLIMEr formalism (PR #112); units in mg/gDWh

137. phosphatidylglycerol (1-18:0, 2-16:1) [mitochondrial membrane] SLIME rxn
   phosphatidylglycerol (1-18:0, 2-16:1) [mitochondrial membrane] => 0.749019 phosphatidylglycerol backbone [mitochondrial membrane] + 0.254413 C16:1 chain [cytoplasm] + 0.284483 C18:0 chain [cytoplasm]
   Note: pseudo-reaction part of the SLIMEr formalism (PR #112); units in mg/gDWh

138. phosphatidylglycerol (1-18:1, 2-16:1) [mitochondrial membrane] SLIME rxn
   phosphatidylglycerol (1-18:1, 2-16:1) [mitochondrial membrane] => 0.747003 phosphatidylglycerol backbone [mitochondrial membrane] + 0.254413 C16:1 chain [cytoplasm] + 0.282467 C18:1 chain [cytoplasm]
   Note: pseudo-reaction part of the SLIMEr formalism (PR #112); units in mg/gDWh

139. phosphatidylglycerol (1-16:0, 2-18:1) [mitochondrial membrane] SLIME rxn
   phosphatidylglycerol (1-16:0, 2-18:1) [mitochondrial membrane] => 0.749019 phosphatidylglycerol backbone [mitochondrial membrane] + 0.256429 C16:0 chain [cytoplasm] + 0.282467 C18:1 chain [cytoplasm]
   Note: pseudo-reaction part of the SLIMEr formalism (PR #112); units in mg/gDWh

140. phosphatidylglycerol (1-16:1, 2-18:1) [mitochondrial membrane] SLIME rxn
   phosphatidylglycerol (1-16:1, 2-18:1) [mitochondrial membrane] => 0.747003 phosphatidylglycerol backbone [mitochondrial membrane] + 0.254413 C16:1 chain [cytoplasm] + 0.282467 C18:1 chain [cytoplasm]
   Note: pseudo-reaction part of the SLIMEr formalism (PR #112); units in mg/gDWh

141. cardiolipin (1-16:0, 2-16:1, 3-16:0, 4-16:1) [mitochondrial membrane] SLIME rxn
   cardiolipin (1-16:0, 2-16:1, 3-16:0, 4-16:1) [mitochondrial membrane] => 1.35185 cardiolipin backbone [mitochondrial membrane] + 0.512858 C16:0 chain [cytoplasm] + 0.508826 C16:1 chain [cytoplasm]
   Note: pseudo-reaction part of the SLIMEr formalism (PR #112); units in mg/gDWh

142. cardiolipin (1-16:0, 2-16:1, 3-16:1, 4-16:1) [mitochondrial membrane] SLIME rxn
   cardiolipin (1-16:0, 2-16:1, 3-16:1, 4-16:1) [mitochondrial membrane] => 1.34782 cardiolipin backbone [mitochondrial membrane] + 0.256429 C16:0 chain [cytoplasm] + 0.763239 C16:1 chain [cytoplasm]
   Note: pseudo-reaction part of the SLIMEr formalism (PR #112); units in mg/gDWh

143. cardiolipin (1-16:0, 2-16:1, 3-18:0, 4-16:1) [mitochondrial membrane] SLIME rxn
   cardiolipin (1-16:0, 2-16:1, 3-18:0, 4-16:1) [mitochondrial membrane] => 1.37991 cardiolipin backbone [mitochondrial membrane] + 0.256429 C16:0 chain [cytoplasm] + 0.508826 C16:1 chain [cytoplasm] + 0.284483 C18:0 chain [cytoplasm]
   Note: pseudo-reaction part of the SLIMEr formalism (PR #112); units in mg/gDWh

144. cardiolipin (1-16:0, 2-16:1, 3-18:1, 4-16:1) [mitochondrial membrane] SLIME rxn
   cardiolipin (1-16:0, 2-16:1, 3-18:1, 4-16:1) [mitochondrial membrane] => 1.37587 cardiolipin backbone [mitochondrial membrane] + 0.256429 C16:0 chain [cytoplasm] + 0.508826 C16:1 chain [cytoplasm] + 0.282467 C18:1 chain [cytoplasm]
   Note: pseudo-reaction part of the SLIMEr formalism (PR #112); units in mg/gDWh

145. cardiolipin (1-16:0, 2-16:1, 3-16:0, 4-18:1) [mitochondrial membrane] SLIME rxn
   cardiolipin (1-16:0, 2-16:1, 3-16:0, 4-18:1) [mitochondrial membrane] => 1.37991 cardiolipin backbone [mitochondrial membrane] + 0.512858 C16:0 chain [cytoplasm] + 0.254413 C16:1 chain [cytoplasm] + 0.282467 C18:1 chain [cytoplasm]
   Note: pseudo-reaction part of the SLIMEr formalism (PR #112); units in mg/gDWh

146. cardiolipin (1-16:0, 2-16:1, 3-16:1, 4-18:1) [mitochondrial membrane] SLIME rxn
   cardiolipin (1-16:0, 2-16:1, 3-16:1, 4-18:1) [mitochondrial membrane] => 1.37587 cardiolipin backbone [mitochondrial membrane] + 0.256429 C16:0 chain [cytoplasm] + 0.508826 C16:1 chain [cytoplasm] + 0.282467 C18:1 chain [cytoplasm]
   Note: pseudo-reaction part of the SLIMEr formalism (PR #112); units in mg/gDWh

147. cardiolipin (1-16:1, 2-16:1, 3-16:0, 4-16:1) [mitochondrial membrane] SLIME rxn
   cardiolipin (1-16:1, 2-16:1, 3-16:0, 4-16:1) [mitochondrial membrane] => 1.34984 cardiolipin backbone [mitochondrial membrane] + 0.256429 C16:0 chain [cytoplasm] + 0.763239 C16:1 chain [cytoplasm]
   Note: pseudo-reaction part of the SLIMEr formalism (PR #112); units in mg/gDWh

148. cardiolipin (1-16:1, 2-16:1, 3-16:1, 4-16:1) [mitochondrial membrane] SLIME rxn
   cardiolipin (1-16:1, 2-16:1, 3-16:1, 4-16:1) [mitochondrial membrane] => 1.3458 cardiolipin backbone [mitochondrial membrane] + 1.01765 C16:1 chain [cytoplasm]
   Note: pseudo-reaction part of the SLIMEr formalism (PR #112); units in mg/gDWh

149. cardiolipin (1-16:1, 2-16:1, 3-18:0, 4-16:1) [mitochondrial membrane] SLIME rxn
   cardiolipin (1-16:1, 2-16:1, 3-18:0, 4-16:1) [mitochondrial membrane] => 1.37789 cardiolipin backbone [mitochondrial membrane] + 0.763239 C16:1 chain [cytoplasm] + 0.284483 C18:0 chain [cytoplasm]
   Note: pseudo-reaction part of the SLIMEr formalism (PR #112); units in mg/gDWh

150. cardiolipin (1-16:1, 2-16:1, 3-18:1, 4-16:1) [mitochondrial membrane] SLIME rxn
   cardiolipin (1-16:1, 2-16:1, 3-18:1, 4-16:1) [mitochondrial membrane] => 1.37386 cardiolipin backbone [mitochondrial membrane] + 0.763239 C16:1 chain [cytoplasm] + 0.282467 C18:1 chain [cytoplasm]
   Note: pseudo-reaction part of the SLIMEr formalism (PR #112); units in mg/gDWh

151. cardiolipin (1-16:1, 2-16:1, 3-16:0, 4-18:1) [mitochondrial membrane] SLIME rxn
   cardiolipin (1-16:1, 2-16:1, 3-16:0, 4-18:1) [mitochondrial membrane] => 1.37789 cardiolipin backbone [mitochondrial membrane] + 0.256429 C16:0 chain [cytoplasm] + 0.508826 C16:1 chain [cytoplasm] + 0.282467 C18:1 chain [cytoplasm]
   Note: pseudo-reaction part of the SLIMEr formalism (PR #112); units in mg/gDWh

152. cardiolipin (1-16:1, 2-16:1, 3-16:1, 4-18:1) [mitochondrial membrane] SLIME rxn
   cardiolipin (1-16:1, 2-16:1, 3-16:1, 4-18:1) [mitochondrial membrane] => 1.37386 cardiolipin backbone [mitochondrial membrane] + 0.763239 C16:1 chain [cytoplasm] + 0.282467 C18:1 chain [cytoplasm]
   Note: pseudo-reaction part of the SLIMEr formalism (PR #112); units in mg/gDWh

153. cardiolipin (1-18:0, 2-16:1, 3-16:0, 4-16:1) [mitochondrial membrane] SLIME rxn
   cardiolipin (1-18:0, 2-16:1, 3-16:0, 4-16:1) [mitochondrial membrane] => 1.37991 cardiolipin backbone [mitochondrial membrane] + 0.256429 C16:0 chain [cytoplasm] + 0.508826 C16:1 chain [cytoplasm] + 0.284483 C18:0 chain [cytoplasm]
   Note: pseudo-reaction part of the SLIMEr formalism (PR #112); units in mg/gDWh

154. cardiolipin (1-18:0, 2-16:1, 3-16:1, 4-16:1) [mitochondrial membrane] SLIME rxn
   cardiolipin (1-18:0, 2-16:1, 3-16:1, 4-16:1) [mitochondrial membrane] => 1.37587 cardiolipin backbone [mitochondrial membrane] + 0.763239 C16:1 chain [cytoplasm] + 0.284483 C18:0 chain [cytoplasm]
   Note: pseudo-reaction part of the SLIMEr formalism (PR #112); units in mg/gDWh

155. cardiolipin (1-18:0, 2-16:1, 3-18:0, 4-16:1) [mitochondrial membrane] SLIME rxn
   cardiolipin (1-18:0, 2-16:1, 3-18:0, 4-16:1) [mitochondrial membrane] => 1.40796 cardiolipin backbone [mitochondrial membrane] + 0.508826 C16:1 chain [cytoplasm] + 0.568965 C18:0 chain [cytoplasm]
   Note: pseudo-reaction part of the SLIMEr formalism (PR #112); units in mg/gDWh

156. cardiolipin (1-18:0, 2-16:1, 3-18:1, 4-16:1) [mitochondrial membrane] SLIME rxn
   cardiolipin (1-18:0, 2-16:1, 3-18:1, 4-16:1) [mitochondrial membrane] => 1.40393 cardiolipin backbone [mitochondrial membrane] + 0.508826 C16:1 chain [cytoplasm] + 0.284483 C18:0 chain [cytoplasm] + 0.282467 C18:1 chain [cytoplasm]
   Note: pseudo-reaction part of the SLIMEr formalism (PR #112); units in mg/gDWh

157. cardiolipin (1-18:0, 2-16:1, 3-16:0, 4-18:1) [mitochondrial membrane] SLIME rxn
   cardiolipin (1-18:0, 2-16:1, 3-16:0, 4-18:1) [mitochondrial membrane] => 1.40796 cardiolipin backbone [mitochondrial membrane] + 0.256429 C16:0 chain [cytoplasm] + 0.254413 C16:1 chain [cytoplasm] + 0.284483 C18:0 chain [cytoplasm] + 0.282467 C18:1 chain [cytoplasm]
   Note: pseudo-reaction part of the SLIMEr formalism (PR #112); units in mg/gDWh

158. cardiolipin (1-18:0, 2-16:1, 3-16:1, 4-18:1) [mitochondrial membrane] SLIME rxn
   cardiolipin (1-18:0, 2-16:1, 3-16:1, 4-18:1) [mitochondrial membrane] => 1.40393 cardiolipin backbone [mitochondrial membrane] + 0.508826 C16:1 chain [cytoplasm] + 0.284483 C18:0 chain [cytoplasm] + 0.282467 C18:1 chain [cytoplasm]
   Note: pseudo-reaction part of the SLIMEr formalism (PR #112); units in mg/gDWh

159. cardiolipin (1-18:1, 2-16:1, 3-16:0, 4-16:1) [mitochondrial membrane] SLIME rxn
   cardiolipin (1-18:1, 2-16:1, 3-16:0, 4-16:1) [mitochondrial membrane] => 1.37789 cardiolipin backbone [mitochondrial membrane] + 0.256429 C16:0 chain [cytoplasm] + 0.508826 C16:1 chain [cytoplasm] + 0.282467 C18:1 chain [cytoplasm]
   Note: pseudo-reaction part of the SLIMEr formalism (PR #112); units in mg/gDWh

160. cardiolipin (1-18:1, 2-16:1, 3-16:1, 4-16:1) [mitochondrial membrane] SLIME rxn
   cardiolipin (1-18:1, 2-16:1, 3-16:1, 4-16:1) [mitochondrial membrane] => 1.37386 cardiolipin backbone [mitochondrial membrane] + 0.763239 C16:1 chain [cytoplasm] + 0.282467 C18:1 chain [cytoplasm]
   Note: pseudo-reaction part of the SLIMEr formalism (PR #112); units in mg/gDWh

161. cardiolipin (1-18:1, 2-16:1, 3-18:0, 4-16:1) [mitochondrial membrane] SLIME rxn
   cardiolipin (1-18:1, 2-16:1, 3-18:0, 4-16:1) [mitochondrial membrane] => 1.40594 cardiolipin backbone [mitochondrial membrane] + 0.508826 C16:1 chain [cytoplasm] + 0.284483 C18:0 chain [cytoplasm] + 0.282467 C18:1 chain [cytoplasm]
   Note: pseudo-reaction part of the SLIMEr formalism (PR #112); units in mg/gDWh

162. cardiolipin (1-18:1, 2-16:1, 3-18:1, 4-16:1) [mitochondrial membrane] SLIME rxn
   cardiolipin (1-18:1, 2-16:1, 3-18:1, 4-16:1) [mitochondrial membrane] => 1.40191 cardiolipin backbone [mitochondrial membrane] + 0.508826 C16:1 chain [cytoplasm] + 0.564934 C18:1 chain [cytoplasm]
   Note: pseudo-reaction part of the SLIMEr formalism (PR #112); units in mg/gDWh

163. cardiolipin (1-18:1, 2-16:1, 3-16:0, 4-18:1) [mitochondrial membrane] SLIME rxn
   cardiolipin (1-18:1, 2-16:1, 3-16:0, 4-18:1) [mitochondrial membrane] => 1.40594 cardiolipin backbone [mitochondrial membrane] + 0.256429 C16:0 chain [cytoplasm] + 0.254413 C16:1 chain [cytoplasm] + 0.564934 C18:1 chain [cytoplasm]
   Note: pseudo-reaction part of the SLIMEr formalism (PR #112); units in mg/gDWh

164. cardiolipin (1-18:1, 2-16:1, 3-16:1, 4-18:1) [mitochondrial membrane] SLIME rxn
   cardiolipin (1-18:1, 2-16:1, 3-16:1, 4-18:1) [mitochondrial membrane] => 1.40191 cardiolipin backbone [mitochondrial membrane] + 0.508826 C16:1 chain [cytoplasm] + 0.564934 C18:1 chain [cytoplasm]
   Note: pseudo-reaction part of the SLIMEr formalism (PR #112); units in mg/gDWh

165. cardiolipin (1-16:0, 2-18:1, 3-16:0, 4-16:1) [mitochondrial membrane] SLIME rxn
   cardiolipin (1-16:0, 2-18:1, 3-16:0, 4-16:1) [mitochondrial membrane] => 1.37991 cardiolipin backbone [mitochondrial membrane] + 0.512858 C16:0 chain [cytoplasm] + 0.254413 C16:1 chain [cytoplasm] + 0.282467 C18:1 chain [cytoplasm]
   Note: pseudo-reaction part of the SLIMEr formalism (PR #112); units in mg/gDWh

166. cardiolipin (1-16:0, 2-18:1, 3-16:1, 4-16:1) [mitochondrial membrane] SLIME rxn
   cardiolipin (1-16:0, 2-18:1, 3-16:1, 4-16:1) [mitochondrial membrane] => 1.37587 cardiolipin backbone [mitochondrial membrane] + 0.256429 C16:0 chain [cytoplasm] + 0.508826 C16:1 chain [cytoplasm] + 0.282467 C18:1 chain [cytoplasm]
   Note: pseudo-reaction part of the SLIMEr formalism (PR #112); units in mg/gDWh

167. cardiolipin (1-16:0, 2-18:1, 3-18:0, 4-16:1) [mitochondrial membrane] SLIME rxn
   cardiolipin (1-16:0, 2-18:1, 3-18:0, 4-16:1) [mitochondrial membrane] => 1.40796 cardiolipin backbone [mitochondrial membrane] + 0.256429 C16:0 chain [cytoplasm] + 0.254413 C16:1 chain [cytoplasm] + 0.284483 C18:0 chain [cytoplasm] + 0.282467 C18:1 chain [cytoplasm]
   Note: pseudo-reaction part of the SLIMEr formalism (PR #112); units in mg/gDWh

168. cardiolipin (1-16:0, 2-18:1, 3-18:1, 4-16:1) [mitochondrial membrane] SLIME rxn
   cardiolipin (1-16:0, 2-18:1, 3-18:1, 4-16:1) [mitochondrial membrane] => 1.40393 cardiolipin backbone [mitochondrial membrane] + 0.256429 C16:0 chain [cytoplasm] + 0.254413 C16:1 chain [cytoplasm] + 0.564934 C18:1 chain [cytoplasm]
   Note: pseudo-reaction part of the SLIMEr formalism (PR #112); units in mg/gDWh

169. cardiolipin (1-16:0, 2-18:1, 3-16:0, 4-18:1) [mitochondrial membrane] SLIME rxn
   cardiolipin (1-16:0, 2-18:1, 3-16:0, 4-18:1) [mitochondrial membrane] => 1.40796 cardiolipin backbone [mitochondrial membrane] + 0.512858 C16:0 chain [cytoplasm] + 0.564934 C18:1 chain [cytoplasm]
   Note: pseudo-reaction part of the SLIMEr formalism (PR #112); units in mg/gDWh

170. cardiolipin (1-16:0, 2-18:1, 3-16:1, 4-18:1) [mitochondrial membrane] SLIME rxn
   cardiolipin (1-16:0, 2-18:1, 3-16:1, 4-18:1) [mitochondrial membrane] => 1.40393 cardiolipin backbone [mitochondrial membrane] + 0.256429 C16:0 chain [cytoplasm] + 0.254413 C16:1 chain [cytoplasm] + 0.564934 C18:1 chain [cytoplasm]
   Note: pseudo-reaction part of the SLIMEr formalism (PR #112); units in mg/gDWh

171. cardiolipin (1-16:1, 2-18:1, 3-16:0, 4-16:1) [mitochondrial membrane] SLIME rxn
   cardiolipin (1-16:1, 2-18:1, 3-16:0, 4-16:1) [mitochondrial membrane] => 1.37789 cardiolipin backbone [mitochondrial membrane] + 0.256429 C16:0 chain [cytoplasm] + 0.508826 C16:1 chain [cytoplasm] + 0.282467 C18:1 chain [cytoplasm]
   Note: pseudo-reaction part of the SLIMEr formalism (PR #112); units in mg/gDWh

172. cardiolipin (1-16:1, 2-18:1, 3-16:1, 4-16:1) [mitochondrial membrane] SLIME rxn
   cardiolipin (1-16:1, 2-18:1, 3-16:1, 4-16:1) [mitochondrial membrane] => 1.37386 cardiolipin backbone [mitochondrial membrane] + 0.763239 C16:1 chain [cytoplasm] + 0.282467 C18:1 chain [cytoplasm]
   Note: pseudo-reaction part of the SLIMEr formalism (PR #112); units in mg/gDWh

173. cardiolipin (1-16:1, 2-18:1, 3-18:0, 4-16:1) [mitochondrial membrane] SLIME rxn
   cardiolipin (1-16:1, 2-18:1, 3-18:0, 4-16:1) [mitochondrial membrane] => 1.40594 cardiolipin backbone [mitochondrial membrane] + 0.508826 C16:1 chain [cytoplasm] + 0.284483 C18:0 chain [cytoplasm] + 0.282467 C18:1 chain [cytoplasm]
   Note: pseudo-reaction part of the SLIMEr formalism (PR #112); units in mg/gDWh

174. cardiolipin (1-16:1, 2-18:1, 3-18:1, 4-16:1) [mitochondrial membrane] SLIME rxn
   cardiolipin (1-16:1, 2-18:1, 3-18:1, 4-16:1) [mitochondrial membrane] => 1.40191 cardiolipin backbone [mitochondrial membrane] + 0.508826 C16:1 chain [cytoplasm] + 0.564934 C18:1 chain [cytoplasm]
   Note: pseudo-reaction part of the SLIMEr formalism (PR #112); units in mg/gDWh

175. cardiolipin (1-16:1, 2-18:1, 3-16:0, 4-18:1) [mitochondrial membrane] SLIME rxn
   cardiolipin (1-16:1, 2-18:1, 3-16:0, 4-18:1) [mitochondrial membrane] => 1.40594 cardiolipin backbone [mitochondrial membrane] + 0.256429 C16:0 chain [cytoplasm] + 0.254413 C16:1 chain [cytoplasm] + 0.564934 C18:1 chain [cytoplasm]
   Note: pseudo-reaction part of the SLIMEr formalism (PR #112); units in mg/gDWh

176. cardiolipin (1-16:1, 2-18:1, 3-16:1, 4-18:1) [mitochondrial membrane] SLIME rxn
   cardiolipin (1-16:1, 2-18:1, 3-16:1, 4-18:1) [mitochondrial membrane] => 1.40191 cardiolipin backbone [mitochondrial membrane] + 0.508826 C16:1 chain [cytoplasm] + 0.564934 C18:1 chain [cytoplasm]
   Note: pseudo-reaction part of the SLIMEr formalism (PR #112); units in mg/gDWh

177. cardiolipin (1-18:1, 2-18:1, 3-16:0, 4-16:1) [mitochondrial membrane] SLIME rxn
   cardiolipin (1-18:1, 2-18:1, 3-16:0, 4-16:1) [mitochondrial membrane] => 1.40594 cardiolipin backbone [mitochondrial membrane] + 0.256429 C16:0 chain [cytoplasm] + 0.254413 C16:1 chain [cytoplasm] + 0.564934 C18:1 chain [cytoplasm]
   Note: pseudo-reaction part of the SLIMEr formalism (PR #112); units in mg/gDWh

178. cardiolipin (1-18:1, 2-18:1, 3-16:1, 4-16:1) [mitochondrial membrane] SLIME rxn
   cardiolipin (1-18:1, 2-18:1, 3-16:1, 4-16:1) [mitochondrial membrane] => 1.40191 cardiolipin backbone [mitochondrial membrane] + 0.508826 C16:1 chain [cytoplasm] + 0.564934 C18:1 chain [cytoplasm]
   Note: pseudo-reaction part of the SLIMEr formalism (PR #112); units in mg/gDWh

179. cardiolipin (1-18:1, 2-18:1, 3-18:0, 4-16:1) [mitochondrial membrane] SLIME rxn
   cardiolipin (1-18:1, 2-18:1, 3-18:0, 4-16:1) [mitochondrial membrane] => 1.434 cardiolipin backbone [mitochondrial membrane] + 0.254413 C16:1 chain [cytoplasm] + 0.284483 C18:0 chain [cytoplasm] + 0.564934 C18:1 chain [cytoplasm]
   Note: pseudo-reaction part of the SLIMEr formalism (PR #112); units in mg/gDWh

180. cardiolipin (1-18:1, 2-18:1, 3-18:1, 4-16:1) [mitochondrial membrane] SLIME rxn
   cardiolipin (1-18:1, 2-18:1, 3-18:1, 4-16:1) [mitochondrial membrane] => 1.42997 cardiolipin backbone [mitochondrial membrane] + 0.254413 C16:1 chain [cytoplasm] + 0.8474 C18:1 chain [cytoplasm]
   Note: pseudo-reaction part of the SLIMEr formalism (PR #112); units in mg/gDWh

181. cardiolipin (1-18:1, 2-18:1, 3-16:0, 4-18:1) [mitochondrial membrane] SLIME rxn
   cardiolipin (1-18:1, 2-18:1, 3-16:0, 4-18:1) [mitochondrial membrane] => 1.434 cardiolipin backbone [mitochondrial membrane] + 0.256429 C16:0 chain [cytoplasm] + 0.8474 C18:1 chain [cytoplasm]
   Note: pseudo-reaction part of the SLIMEr formalism (PR #112); units in mg/gDWh

182. cardiolipin (1-18:1, 2-18:1, 3-16:1, 4-18:1) [mitochondrial membrane] SLIME rxn
   cardiolipin (1-18:1, 2-18:1, 3-16:1, 4-18:1) [mitochondrial membrane] => 1.42997 cardiolipin backbone [mitochondrial membrane] + 0.254413 C16:1 chain [cytoplasm] + 0.8474 C18:1 chain [cytoplasm]
   Note: pseudo-reaction part of the SLIMEr formalism (PR #112); units in mg/gDWh

183. cardiolipin (1-16:0, 2-16:1, 3-18:1, 4-18:1) [mitochondrial membrane] SLIME rxn
   cardiolipin (1-16:0, 2-16:1, 3-18:1, 4-18:1) [mitochondrial membrane] => 1.40393 cardiolipin backbone [mitochondrial membrane] + 0.256429 C16:0 chain [cytoplasm] + 0.254413 C16:1 chain [cytoplasm] + 0.564934 C18:1 chain [cytoplasm]
   Note: pseudo-reaction part of the SLIMEr formalism (PR #112); units in mg/gDWh

184. cardiolipin (1-16:1, 2-16:1, 3-18:1, 4-18:1) [mitochondrial membrane] SLIME rxn
   cardiolipin (1-16:1, 2-16:1, 3-18:1, 4-18:1) [mitochondrial membrane] => 1.40191 cardiolipin backbone [mitochondrial membrane] + 0.508826 C16:1 chain [cytoplasm] + 0.564934 C18:1 chain [cytoplasm]
   Note: pseudo-reaction part of the SLIMEr formalism (PR #112); units in mg/gDWh

185. cardiolipin (1-18:0, 2-16:1, 3-18:1, 4-18:1) [mitochondrial membrane] SLIME rxn
   cardiolipin (1-18:0, 2-16:1, 3-18:1, 4-18:1) [mitochondrial membrane] => 1.43198 cardiolipin backbone [mitochondrial membrane] + 0.254413 C16:1 chain [cytoplasm] + 0.284483 C18:0 chain [cytoplasm] + 0.564934 C18:1 chain [cytoplasm]
   Note: pseudo-reaction part of the SLIMEr formalism (PR #112); units in mg/gDWh

186. cardiolipin (1-18:1, 2-16:1, 3-18:1, 4-18:1) [mitochondrial membrane] SLIME rxn
   cardiolipin (1-18:1, 2-16:1, 3-18:1, 4-18:1) [mitochondrial membrane] => 1.42997 cardiolipin backbone [mitochondrial membrane] + 0.254413 C16:1 chain [cytoplasm] + 0.8474 C18:1 chain [cytoplasm]
   Note: pseudo-reaction part of the SLIMEr formalism (PR #112); units in mg/gDWh

187. cardiolipin (1-16:0, 2-18:1, 3-18:1, 4-18:1) [mitochondrial membrane] SLIME rxn
   cardiolipin (1-16:0, 2-18:1, 3-18:1, 4-18:1) [mitochondrial membrane] => 1.43198 cardiolipin backbone [mitochondrial membrane] + 0.256429 C16:0 chain [cytoplasm] + 0.8474 C18:1 chain [cytoplasm]
   Note: pseudo-reaction part of the SLIMEr formalism (PR #112); units in mg/gDWh

188. cardiolipin (1-16:1, 2-18:1, 3-18:1, 4-18:1) [mitochondrial membrane] SLIME rxn
   cardiolipin (1-16:1, 2-18:1, 3-18:1, 4-18:1) [mitochondrial membrane] => 1.42997 cardiolipin backbone [mitochondrial membrane] + 0.254413 C16:1 chain [cytoplasm] + 0.8474 C18:1 chain [cytoplasm]
   Note: pseudo-reaction part of the SLIMEr formalism (PR #112); units in mg/gDWh

Subsystem: SLIME reaction